Transport, extracellular in an organism or community that the file does not name (part 2 of 2)
Subsystem of Glutamicibacter_sp_S1_bc1_testmultiplegenomes (TheMEMOLab/SalmonMicrobialGenomeAtlas_SMGA), a genome-scale metabolic model of an organism or community that the file does not name. It holds 140 reactions and 152 genes.

76. Mercury (Hg+2) ABC transporter
   ATP [cytosol] + Water [cytosol] + Hg2+ [cytosol] => ADP [cytosol] + proton [cytosol] + Hg2+ [extracellular space] + hydrogenphosphate [cytosol]
   Genes: Glutamicibacter_sp._S1_bc1__testmultiplegenomes.RAST.CDS.1464 or Glutamicibacter_sp._S1_bc1__testmultiplegenomes.RAST.CDS.2953 or Glutamicibacter_sp._S1_bc1__testmultiplegenomes.RAST.CDS.1465

77. L-isoleucine reversible transport via proton symport
   proton [extracellular space] + L-isoleucine [extracellular space] <=> proton [cytosol] + L-isoleucine [cytosol]

78. Transport of Inositol via Proton Symport
   proton [extracellular space] + myo-inositol [extracellular space] <=> proton [cytosol] + myo-inositol [cytosol]
   Genes: Glutamicibacter_sp._S1_bc1__testmultiplegenomes.RAST.CDS.1899

79. isethionate transport via ABC system
   ATP [cytosol] + Water [cytosol] + Isethionic acid [extracellular space] => ADP [cytosol] + proton [cytosol] + Isethionic acid [cytosol] + hydrogenphosphate [cytosol]
   Genes: Glutamicibacter_sp._S1_bc1__testmultiplegenomes.RAST.CDS.2254 and Glutamicibacter_sp._S1_bc1__testmultiplegenomes.RAST.CDS.2255

80. lactose transport via ABC system (import)
   ATP [cytosol] + Water [cytosol] + Lactose [extracellular space] => ADP [cytosol] + proton [cytosol] + Lactose [cytosol] + hydrogenphosphate [cytosol]
   Genes: Glutamicibacter_sp._S1_bc1__testmultiplegenomes.RAST.CDS.1252

81. L-cysteate transport via ABC system
   L-cysteate(1-) [extracellular space] + ATP [cytosol] + Water [cytosol] => L-cysteate(1-) [cytosol] + ADP [cytosol] + proton [cytosol] + hydrogenphosphate [cytosol]
   Genes: Glutamicibacter_sp._S1_bc1__testmultiplegenomes.RAST.CDS.2255 and Glutamicibacter_sp._S1_bc1__testmultiplegenomes.RAST.CDS.2254

82. L-Lactate Reversible Transport via Proton Symport
   proton [extracellular space] + L-lactate [extracellular space] <=> proton [cytosol] + L-lactate [cytosol]
   Genes: Glutamicibacter_sp._S1_bc1__testmultiplegenomes.RAST.CDS.1277

83. maltose transport via ABC system, EC 3.6.3.19
   ATP [cytosol] + Water [cytosol] + Maltose [extracellular space] => ADP [cytosol] + proton [cytosol] + Maltose [cytosol] + hydrogenphosphate [cytosol]
   Genes: Glutamicibacter_sp._S1_bc1__testmultiplegenomes.RAST.CDS.3411 or (Glutamicibacter_sp._S1_bc1__testmultiplegenomes.RAST.CDS.2482 or Glutamicibacter_sp._S1_bc1__testmultiplegenomes.RAST.CDS.1496 or Glutamicibacter_sp._S1_bc1__testmultiplegenomes.RAST.CDS.1187 or Glutamicibacter_sp._S1_bc1__testmultiplegenomes.RAST.CDS.2185) or Glutamicibacter_sp._S1_bc1__testmultiplegenomes.RAST.CDS.3412 or (Glutamicibacter_sp._S1_bc1__testmultiplegenomes.RAST.CDS.1495 or Glutamicibacter_sp._S1_bc1__testmultiplegenomes.RAST.CDS.2184 or Glutamicibacter_sp._S1_bc1__testmultiplegenomes.RAST.CDS.2481 or Glutamicibacter_sp._S1_bc1__testmultiplegenomes.RAST.CDS.1253 or Glutamicibacter_sp._S1_bc1__testmultiplegenomes.RAST.CDS.1188) or Glutamicibacter_sp._S1_bc1__testmultiplegenomes.RAST.CDS.3413

84. maltose transport via PEP:Pyr PTS
   Maltose [extracellular space] + Phosphoenolpyruvate [cytosol] => Maltose 6-phosphate [cytosol] + Pyruvate [cytosol]
   Genes: Glutamicibacter_sp._S1_bc1__testmultiplegenomes.RAST.CDS.2226

85. D-malate reversible transport via proton symport
   proton [extracellular space] + D-Malate [extracellular space] <=> proton [cytosol] + D-Malate [cytosol]
   Genes: Glutamicibacter_sp._S1_bc1__testmultiplegenomes.RAST.CDS.3266

86. L-malate reversible transport via proton symport
   proton [extracellular space] + L-malate [extracellular space] <=> proton [cytosol] + L-malate [cytosol]
   Genes: Glutamicibacter_sp._S1_bc1__testmultiplegenomes.RAST.CDS.3425

87. L-methionyl-L-alanine transport via ABC system
   ATP [cytosol] + Water [cytosol] + L-methionyl-L-alanine [extracellular space] => ADP [cytosol] + proton [cytosol] + L-methionyl-L-alanine [cytosol] + hydrogenphosphate [cytosol]
   Genes: Glutamicibacter_sp._S1_bc1__testmultiplegenomes.RAST.CDS.720

88. D-methionine transport via ABC system
   ATP [cytosol] + Water [cytosol] + D-Methionine [extracellular space] => ADP [cytosol] + proton [cytosol] + D-Methionine [cytosol] + hydrogenphosphate [cytosol]
   Genes: (Glutamicibacter_sp._S1_bc1__testmultiplegenomes.RAST.CDS.2263 or Glutamicibacter_sp._S1_bc1__testmultiplegenomes.RAST.CDS.589) and (Glutamicibacter_sp._S1_bc1__testmultiplegenomes.RAST.CDS.588 or Glutamicibacter_sp._S1_bc1__testmultiplegenomes.RAST.CDS.2262)

89. L-methionine S-oxide transport via ABC system
   ATP [cytosol] + Water [cytosol] + L-Methionine Sulfoxide [extracellular space] => ADP [cytosol] + proton [cytosol] + L-Methionine Sulfoxide [cytosol] + hydrogenphosphate [cytosol]
   Genes: (Glutamicibacter_sp._S1_bc1__testmultiplegenomes.RAST.CDS.2262 or Glutamicibacter_sp._S1_bc1__testmultiplegenomes.RAST.CDS.588) and (Glutamicibacter_sp._S1_bc1__testmultiplegenomes.RAST.CDS.2263 or Glutamicibacter_sp._S1_bc1__testmultiplegenomes.RAST.CDS.589)

90. L-methionine R-oxide transport via ABC system
   ATP [cytosol] + Water [cytosol] + L-methionine-R-sulfoxide [extracellular space] => ADP [cytosol] + proton [cytosol] + L-methionine-R-sulfoxide [cytosol] + hydrogenphosphate [cytosol]
   Genes: (Glutamicibacter_sp._S1_bc1__testmultiplegenomes.RAST.CDS.2262 or Glutamicibacter_sp._S1_bc1__testmultiplegenomes.RAST.CDS.588) and (Glutamicibacter_sp._S1_bc1__testmultiplegenomes.RAST.CDS.2263 or Glutamicibacter_sp._S1_bc1__testmultiplegenomes.RAST.CDS.589)

91. L-methionine transport via ABC system
   ATP [cytosol] + Water [cytosol] + L-methionine [extracellular space] => ADP [cytosol] + proton [cytosol] + L-methionine [cytosol] + hydrogenphosphate [cytosol]
   Genes: ((Glutamicibacter_sp._S1_bc1__testmultiplegenomes.RAST.CDS.589 or Glutamicibacter_sp._S1_bc1__testmultiplegenomes.RAST.CDS.2263) and (Glutamicibacter_sp._S1_bc1__testmultiplegenomes.RAST.CDS.588 or Glutamicibacter_sp._S1_bc1__testmultiplegenomes.RAST.CDS.2262)) or (Glutamicibacter_sp._S1_bc1__testmultiplegenomes.RAST.CDS.2261 or Glutamicibacter_sp._S1_bc1__testmultiplegenomes.RAST.CDS.587)

92. mannitol transport via PEP:Pyr PTS
   D-Mannitol [extracellular space] + Phosphoenolpyruvate [cytosol] => D-Mannitol 1-phosphate [cytosol] + Pyruvate [cytosol]
   Genes: Glutamicibacter_sp._S1_bc1__testmultiplegenomes.RAST.CDS.2226

93. manganese transport via ABC system, EC 3.6.3.35
   ATP [cytosol] + Water [cytosol] + Mn2+ [extracellular space] => ADP [cytosol] + proton [cytosol] + Mn2+ [cytosol] + hydrogenphosphate [cytosol]
   Genes: Glutamicibacter_sp._S1_bc1__testmultiplegenomes.RAST.CDS.1216 and Glutamicibacter_sp._S1_bc1__testmultiplegenomes.RAST.CDS.1214 and Glutamicibacter_sp._S1_bc1__testmultiplegenomes.RAST.CDS.1214 and Glutamicibacter_sp._S1_bc1__testmultiplegenomes.RAST.CDS.1215

94. MOPS transport via ABC system
   ATP [cytosol] + Water [cytosol] + 3-(n-Morpholino)Propanesulfonic Acid [extracellular space] => ADP [cytosol] + proton [cytosol] + 3-(n-Morpholino)Propanesulfonic Acid [cytosol] + hydrogenphosphate [cytosol]
   Genes: Glutamicibacter_sp._S1_bc1__testmultiplegenomes.RAST.CDS.2254 and Glutamicibacter_sp._S1_bc1__testmultiplegenomes.RAST.CDS.2255

95. methanesulfonate transport via ABC system (periplasm)
   ATP [cytosol] + Water [cytosol] + methanesulfonate [extracellular space] => ADP [cytosol] + proton [cytosol] + methanesulfonate [cytosol] + hydrogenphosphate [cytosol]
   Genes: Glutamicibacter_sp._S1_bc1__testmultiplegenomes.RAST.CDS.2255 and Glutamicibacter_sp._S1_bc1__testmultiplegenomes.RAST.CDS.2254

96. Sodium Proton Antiporter (H:Na Is 1:1)
   proton [extracellular space] + Sodium [cytosol] <=> proton [cytosol] + Sodium [extracellular space]
   Genes: Glutamicibacter_sp._S1_bc1__testmultiplegenomes.RAST.CDS.2458 or (Glutamicibacter_sp._S1_bc1__testmultiplegenomes.RAST.CDS.3488 or Glutamicibacter_sp._S1_bc1__testmultiplegenomes.RAST.CDS.1528) or Glutamicibacter_sp._S1_bc1__testmultiplegenomes.RAST.CDS.2922 or Glutamicibacter_sp._S1_bc1__testmultiplegenomes.RAST.CDS.829 or Glutamicibacter_sp._S1_bc1__testmultiplegenomes.RAST.CDS.2296 or Glutamicibacter_sp._S1_bc1__testmultiplegenomes.RAST.CDS.2296 or Glutamicibacter_sp._S1_bc1__testmultiplegenomes.RAST.CDS.740 or (Glutamicibacter_sp._S1_bc1__testmultiplegenomes.RAST.CDS.2789 or Glutamicibacter_sp._S1_bc1__testmultiplegenomes.RAST.CDS.1622)

97. Transport of Ammonium ion
   Ammonium [extracellular space] <=> Ammonium [cytosol]

98. nickel transport via ABC system, EC 3.6.3.24
   ATP [cytosol] + Water [cytosol] + nickel [extracellular space] => ADP [cytosol] + proton [cytosol] + nickel [cytosol] + hydrogenphosphate [cytosol]
   Genes: (Glutamicibacter_sp._S1_bc1__testmultiplegenomes.RAST.CDS.3744 or Glutamicibacter_sp._S1_bc1__testmultiplegenomes.RAST.CDS.1442 or Glutamicibacter_sp._S1_bc1__testmultiplegenomes.RAST.CDS.1316) or (Glutamicibacter_sp._S1_bc1__testmultiplegenomes.RAST.CDS.722 or Glutamicibacter_sp._S1_bc1__testmultiplegenomes.RAST.CDS.1443 or Glutamicibacter_sp._S1_bc1__testmultiplegenomes.RAST.CDS.1628 or Glutamicibacter_sp._S1_bc1__testmultiplegenomes.RAST.CDS.1315) or (Glutamicibacter_sp._S1_bc1__testmultiplegenomes.RAST.CDS.1547 or Glutamicibacter_sp._S1_bc1__testmultiplegenomes.RAST.CDS.1444 or Glutamicibacter_sp._S1_bc1__testmultiplegenomes.RAST.CDS.1628 or Glutamicibacter_sp._S1_bc1__testmultiplegenomes.RAST.CDS.3742)

99. nitrite transport in via proton symport, reversible
   proton [extracellular space] + Nitrite [extracellular space] <=> proton [cytosol] + Nitrite [cytosol]
   Genes: Glutamicibacter_sp._S1_bc1__testmultiplegenomes.RAST.CDS.1369

100. nitrate transport in via proton symport
   proton [extracellular space] + Nitrate [extracellular space] => proton [cytosol] + Nitrate [cytosol]
   Genes: Glutamicibacter_sp._S1_bc1__testmultiplegenomes.RAST.CDS.1369

101. O2 transport in via diffusion
   O2 [extracellular space] => O2 [cytosol]

102. Oxalate secretion by diffusion
   oxalate(2-) [cytosol] => oxalate(2-) [extracellular space]

103. Lead (Pb+2) ABC transporter
   ATP [cytosol] + Water [cytosol] + Lead [cytosol] => ADP [cytosol] + proton [cytosol] + Lead [extracellular space] + hydrogenphosphate [cytosol]
   Genes: Glutamicibacter_sp._S1_bc1__testmultiplegenomes.RAST.CDS.1465 or Glutamicibacter_sp._S1_bc1__testmultiplegenomes.RAST.CDS.1464 or Glutamicibacter_sp._S1_bc1__testmultiplegenomes.RAST.CDS.2953

104. L-phenylalanine reversible transport via proton symport
   proton [extracellular space] + L-phenylalanine [extracellular space] <=> proton [cytosol] + L-phenylalanine [cytosol]
   Genes: Glutamicibacter_sp._S1_bc1__testmultiplegenomes.RAST.CDS.3144 or Glutamicibacter_sp._S1_bc1__testmultiplegenomes.RAST.CDS.3143

105. phosphate transport via ABC system, EC 3.6.3.27
   ATP [cytosol] + Water [cytosol] + hydrogenphosphate [extracellular space] => ADP [cytosol] + proton [cytosol] + 2 hydrogenphosphate [cytosol]
   Genes: (Glutamicibacter_sp._S1_bc1__testmultiplegenomes.RAST.CDS.2098 or Glutamicibacter_sp._S1_bc1__testmultiplegenomes.RAST.CDS.1623) or Glutamicibacter_sp._S1_bc1__testmultiplegenomes.RAST.CDS.2099 or Glutamicibacter_sp._S1_bc1__testmultiplegenomes.RAST.CDS.2101 or (Glutamicibacter_sp._S1_bc1__testmultiplegenomes.RAST.CDS.1124 or Glutamicibacter_sp._S1_bc1__testmultiplegenomes.RAST.CDS.3732 or Glutamicibacter_sp._S1_bc1__testmultiplegenomes.RAST.CDS.1452 or Glutamicibacter_sp._S1_bc1__testmultiplegenomes.RAST.CDS.3280 or Glutamicibacter_sp._S1_bc1__testmultiplegenomes.RAST.CDS.2594 or Glutamicibacter_sp._S1_bc1__testmultiplegenomes.RAST.CDS.3397 or Glutamicibacter_sp._S1_bc1__testmultiplegenomes.RAST.CDS.3577) or Glutamicibacter_sp._S1_bc1__testmultiplegenomes.RAST.CDS.2100

106. Transport of Orthophosphate
   proton [extracellular space] + hydrogenphosphate [extracellular space] <=> proton [cytosol] + hydrogenphosphate [cytosol]
   Genes: Glutamicibacter_sp._S1_bc1__testmultiplegenomes.RAST.CDS.2104 or Glutamicibacter_sp._S1_bc1__testmultiplegenomes.RAST.CDS.397

107. Diphosphate export via proton symport
   proton [cytosol] + Diphosphate [cytosol] => proton [extracellular space] + Diphosphate [extracellular space]
   Genes: Glutamicibacter_sp._S1_bc1__testmultiplegenomes.RAST.CDS.2104 or Glutamicibacter_sp._S1_bc1__testmultiplegenomes.RAST.CDS.397

108. phosphonate transport via ABC system
   ATP [cytosol] + Water [cytosol] + Phosphonate [extracellular space] <=> ADP [cytosol] + proton [cytosol] + hydrogenphosphate [cytosol] + Phosphonate [cytosol]
   Genes: Glutamicibacter_sp._S1_bc1__testmultiplegenomes.RAST.CDS.3106 or Glutamicibacter_sp._S1_bc1__testmultiplegenomes.RAST.CDS.3105 or Glutamicibacter_sp._S1_bc1__testmultiplegenomes.RAST.CDS.3104

109. Transport of Proline via Pat4
   L-proline [extracellular space] <=> L-proline [cytosol]
   Genes: Glutamicibacter_sp._S1_bc1__testmultiplegenomes.RAST.CDS.3406 or Glutamicibacter_sp._S1_bc1__testmultiplegenomes.RAST.CDS.2694 or Glutamicibacter_sp._S1_bc1__testmultiplegenomes.RAST.CDS.2564 or Glutamicibacter_sp._S1_bc1__testmultiplegenomes.RAST.CDS.1171 or Glutamicibacter_sp._S1_bc1__testmultiplegenomes.RAST.CDS.886 or Glutamicibacter_sp._S1_bc1__testmultiplegenomes.RAST.CDS.1559

110. L proline transport in via proton symport
   proton [extracellular space] + L-proline [extracellular space] => proton [cytosol] + L-proline [cytosol]
   Genes: Glutamicibacter_sp._S1_bc1__testmultiplegenomes.RAST.CDS.1559 or Glutamicibacter_sp._S1_bc1__testmultiplegenomes.RAST.CDS.886 or Glutamicibacter_sp._S1_bc1__testmultiplegenomes.RAST.CDS.1171 or Glutamicibacter_sp._S1_bc1__testmultiplegenomes.RAST.CDS.3406 or Glutamicibacter_sp._S1_bc1__testmultiplegenomes.RAST.CDS.2564 or Glutamicibacter_sp._S1_bc1__testmultiplegenomes.RAST.CDS.2694

111. Na+/Proline-L Symporter
   Sodium [extracellular space] + L-proline [extracellular space] => Sodium [cytosol] + L-proline [cytosol]
   Genes: Glutamicibacter_sp._S1_bc1__testmultiplegenomes.RAST.CDS.1687 or Glutamicibacter_sp._S1_bc1__testmultiplegenomes.RAST.CDS.1129

112. Putrescine-ABC transport, EC 3.6.3.31
   ATP [cytosol] + Water [cytosol] + Putrescine [extracellular space] => ADP [cytosol] + proton [cytosol] + hydrogenphosphate [cytosol] + Putrescine [cytosol]
   Genes: (Glutamicibacter_sp._S1_bc1__testmultiplegenomes.RAST.CDS.1012 and Glutamicibacter_sp._S1_bc1__testmultiplegenomes.RAST.CDS.1013 and Glutamicibacter_sp._S1_bc1__testmultiplegenomes.RAST.CDS.1014) or Glutamicibacter_sp._S1_bc1__testmultiplegenomes.RAST.CDS.1016

113. riboflavin transport in via proton symport reversible
   proton [extracellular space] + Riboflavin [extracellular space] <=> proton [cytosol] + Riboflavin [cytosol]

114. D-ribose transport via ABC system, EC 3.6.3.17
   ATP [cytosol] + Water [cytosol] + D-ribose [extracellular space] => ADP [cytosol] + proton [cytosol] + hydrogenphosphate [cytosol] + D-ribose [cytosol]
   Genes: Glutamicibacter_sp._S1_bc1__testmultiplegenomes.RAST.CDS.1208 or Glutamicibacter_sp._S1_bc1__testmultiplegenomes.RAST.CDS.1207 or Glutamicibacter_sp._S1_bc1__testmultiplegenomes.RAST.CDS.1205 or Glutamicibacter_sp._S1_bc1__testmultiplegenomes.RAST.CDS.1209

115. salicin transport via PEP:Pyr PTS
   Phosphoenolpyruvate [cytosol] + Salicin [extracellular space] => Pyruvate [cytosol] + Salicin 6-phosphate [cytosol]
   Genes: Glutamicibacter_sp._S1_bc1__testmultiplegenomes.RAST.CDS.2226

116. D sorbitol transport via PEPPyr PTS
   Phosphoenolpyruvate [cytosol] + D-glucitol [extracellular space] => Pyruvate [cytosol] + D-Sorbitol 6-phosphate [cytosol]
   Genes: Glutamicibacter_sp._S1_bc1__testmultiplegenomes.RAST.CDS.2226

117. L-serine reversible transport via proton symport
   proton [extracellular space] + L-serine [extracellular space] <=> proton [cytosol] + L-serine [cytosol]
   Genes: Glutamicibacter_sp._S1_bc1__testmultiplegenomes.RAST.CDS.1466 or Glutamicibacter_sp._S1_bc1__testmultiplegenomes.RAST.CDS.1297 or Glutamicibacter_sp._S1_bc1__testmultiplegenomes.RAST.CDS.887

118. Siroheme transport via ABC system
   ATP [cytosol] + Water [cytosol] + Siroheme [extracellular space] => ADP [cytosol] + proton [cytosol] + hydrogenphosphate [cytosol] + Siroheme [cytosol]

119. sulfate transport in via proton symport
   proton [extracellular space] + sulfate [extracellular space] <=> proton [cytosol] + sulfate [cytosol]
   Genes: Glutamicibacter_sp._S1_bc1__testmultiplegenomes.RAST.CDS.1819

120. spermidine transport via ABC system, EC 3.6.3.31
   ATP [cytosol] + Water [cytosol] + Spermidine [extracellular space] => ADP [cytosol] + proton [cytosol] + hydrogenphosphate [cytosol] + Spermidine [cytosol]
   Genes: Glutamicibacter_sp._S1_bc1__testmultiplegenomes.RAST.CDS.1014 and Glutamicibacter_sp._S1_bc1__testmultiplegenomes.RAST.CDS.1012 and Glutamicibacter_sp._S1_bc1__testmultiplegenomes.RAST.CDS.1013

121. succinate transport via proton symport
   proton [extracellular space] + Succinate [extracellular space] <=> proton [cytosol] + Succinate [cytosol]

122. sucrose transport via PEP:Pyr PTS
   Phosphoenolpyruvate [cytosol] + Sucrose [extracellular space] => Pyruvate [cytosol] + Sucrose 6-phosphate [cytosol]
   Genes: Glutamicibacter_sp._S1_bc1__testmultiplegenomes.RAST.CDS.2226

123. sulfoacetate transport via ABC system
   ATP [cytosol] + Water [cytosol] + sulfoacetate [extracellular space] => ADP [cytosol] + proton [cytosol] + hydrogenphosphate [cytosol] + sulfoacetate [cytosol]
   Genes: Glutamicibacter_sp._S1_bc1__testmultiplegenomes.RAST.CDS.2254 and Glutamicibacter_sp._S1_bc1__testmultiplegenomes.RAST.CDS.2255

124. taurine transport via ABC system, EC 3.6.3.36
   ATP [cytosol] + Water [cytosol] + Taurine [extracellular space] => ADP [cytosol] + proton [cytosol] + hydrogenphosphate [cytosol] + Taurine [cytosol]
   Genes: Glutamicibacter_sp._S1_bc1__testmultiplegenomes.RAST.CDS.2254 and Glutamicibacter_sp._S1_bc1__testmultiplegenomes.RAST.CDS.2255

125. thiamine transport via ABC system
   ATP [cytosol] + Water [cytosol] + Thiamin [extracellular space] => ADP [cytosol] + proton [cytosol] + hydrogenphosphate [cytosol] + Thiamin [cytosol]
   Genes: Glutamicibacter_sp._S1_bc1__testmultiplegenomes.RAST.CDS.974 or Glutamicibacter_sp._S1_bc1__testmultiplegenomes.RAST.CDS.974

126. trehalose transport via PEP:Pyr PTS, EC 2.7.1.69
   Phosphoenolpyruvate [cytosol] + Trehalose [extracellular space] => Pyruvate [cytosol] + alpha,alpha-Trehalose 6-phosphate [cytosol]
   Genes: Glutamicibacter_sp._S1_bc1__testmultiplegenomes.RAST.CDS.2226

127. L-tryptophan reversible transport via proton symport
   proton [extracellular space] + L-tryptophan [extracellular space] <=> proton [cytosol] + L-tryptophan [cytosol]

128. Tetradecanoate transport via proton symport
   proton [extracellular space] + tetradecanoate (n-C14:0) [extracellular space] => proton [cytosol] + tetradecanoate (n-C14:0) [cytosol]

129. uracil transport in via proton symport reversible
   proton [extracellular space] + uracil [extracellular space] <=> proton [cytosol] + uracil [cytosol]
   Genes: Glutamicibacter_sp._S1_bc1__testmultiplegenomes.RAST.CDS.2036

130. L-valine reversible transport via proton symport
   proton [extracellular space] + L-valine [extracellular space] <=> proton [cytosol] + L-valine [cytosol]

131. Major Facilitator (Mfs) Tcdb:2.A.18.6.3
   L-glutamate [extracellular space] + Sodium [extracellular space] => L-glutamate [cytosol] + Sodium [cytosol]
   Genes: Glutamicibacter_sp._S1_bc1__testmultiplegenomes.RAST.CDS.3700 or Glutamicibacter_sp._S1_bc1__testmultiplegenomes.RAST.CDS.2811

132. Copper transport via ABC system, EC 3.6.3.4
   ATP [cytosol] + Cu2+ [extracellular space] + Water [cytosol] => ADP [cytosol] + Cu2+ [cytosol] + proton [cytosol] + hydrogenphosphate [cytosol]
   Genes: Glutamicibacter_sp._S1_bc1__testmultiplegenomes.RAST.CDS.1464 or Glutamicibacter_sp._S1_bc1__testmultiplegenomes.RAST.CDS.2953 or Glutamicibacter_sp._S1_bc1__testmultiplegenomes.RAST.CDS.1465

133. Copper export via ATPase, EC 3.6.3, 3.6.3.4
   ATP [cytosol] + Cu2+ [cytosol] + Water [cytosol] => ADP [cytosol] + Cu2+ [extracellular space] + proton [cytosol] + hydrogenphosphate [cytosol]
   Genes: Glutamicibacter_sp._S1_bc1__testmultiplegenomes.RAST.CDS.1465 or Glutamicibacter_sp._S1_bc1__testmultiplegenomes.RAST.CDS.1464 or Glutamicibacter_sp._S1_bc1__testmultiplegenomes.RAST.CDS.2953

134. glucose/mannose:H+ permease
   D-Glutamate [extracellular space] + proton [cytosol] + D-Mannose [cytosol] <=> D-Glutamate [cytosol] + proton [extracellular space] + D-Mannose [extracellular space]
   Genes: Glutamicibacter_sp._S1_bc1__testmultiplegenomes.RAST.CDS.2035

135. D-mannose transport via PEP:Pyr PTS
   D-Mannose [extracellular space] + Phosphoenolpyruvate [cytosol] => D-Mannose 6-phosphate [cytosol] + Pyruvate [cytosol]
   Genes: Glutamicibacter_sp._S1_bc1__testmultiplegenomes.RAST.CDS.2226

136. D-mannose transport in via proton symport reversible
   proton [extracellular space] + D-Mannose [extracellular space] <=> proton [cytosol] + D-Mannose [cytosol]
   Genes: Glutamicibacter_sp._S1_bc1__testmultiplegenomes.RAST.CDS.2035

137. L-lysine reversible transport via proton symport
   proton [extracellular space] + L-lysine [extracellular space] <=> proton [cytosol] + L-lysine [cytosol]
   Genes: Glutamicibacter_sp._S1_bc1__testmultiplegenomes.RAST.CDS.713 or Glutamicibacter_sp._S1_bc1__testmultiplegenomes.RAST.CDS.2043

138. L-lysine transport out via proton antiport (cytoplasm to extracellular)
   proton [extracellular space] + L-lysine [cytosol] => proton [cytosol] + L-lysine [extracellular space]
   Genes: Glutamicibacter_sp._S1_bc1__testmultiplegenomes.RAST.CDS.3645 or Glutamicibacter_sp._S1_bc1__testmultiplegenomes.RAST.CDS.1682 or Glutamicibacter_sp._S1_bc1__testmultiplegenomes.RAST.CDS.969

139. magnesium transport via ABC system, EC 3.6.3.2
   ATP [cytosol] + Water [cytosol] + magnesium [extracellular space] => ADP [cytosol] + proton [cytosol] + magnesium [cytosol] + hydrogenphosphate [cytosol]

140. magnesium transport in/out via permease (no H+)
   magnesium [cytosol] <=> magnesium [extracellular space]
   Genes: Glutamicibacter_sp._S1_bc1__testmultiplegenomes.RAST.CDS.258